Cysteine and methionine metabolism in Zymomonas mobilis subsp. mobilis ZM4 = ATCC 31821
Subsystem of Zymomonas mobilis subsp. mobilis ZM4 (ModelSEED/ProjectNotebooks), a genome-scale metabolic model of Zymomonas mobilis subsp. mobilis ZM4 = ATCC 31821. It holds 14 reactions and 13 genes.
The model file names no subsystems; reactions are grouped by the subsystem or pathway that their identifiers have in BiGG, VMH, KEGG or MetaCyc, so a group may be only a fragment of its pathway.

- S-Adenosyl-homocysteine + H2O <-> Homocysteine + Adenosine in the cytosol. S-Adenosyl-L-homocysteine hydrolase (EC 3.3.1.1), encoded by peg_678.
- trdrd + O-Acetyl-L-homoserine + H2S2O3 <-> Acetate + Homocysteine + Sulfite + trdox in the cytosol. O-Acetyl-L-homoserine acetate-lyase (adding methanethiol), encoded by peg_1172.
- Homocysteine + 5-Methyltetrahydropteroyltri-L-glutamate <-> L-Methionine + Tetrahydropteroyltri-L-glutamate in the cytosol. 5-Methyltetrahydropteroyltri-L-glutamate:L-homocysteine (EC 2.1.1.14), encoded by peg_1838.
- L-Methionine + trdox + H2O <-> trdrd + L-Methionine S-oxide in the cytosol. L-methionine:oxidized-thioredoxin S-oxidoreductase (EC 1.8.4.13, 1.8.4.14), encoded by peg_1836.
- L-Methionine + H2O + ATP -> PPi + Phosphate + S-Adenosyl-L-methionine in the cytosol. ATP:L-methione S-adenosyltransferase (EC 2.5.1.6), encoded by peg_769.
- 5-Methyltetrahydrofolate + Homocysteine <-> L-Methionine + Tetrahydrofolate in the cytosol. 5-Methyltetrahydrofolate:L-homocysteine S-methyltransferase (EC 2.1.1.13), encoded by peg_1639 and peg_1638.
- O-Succinyl-L-homoserine + H2S <-> H+ + Homocysteine + Succinate in the cytosol. O-Succinyl-L-homoserine succinate-lyase (adding cysteine) (EC 2.5.1.-, 2.5.1.48), encoded by peg_1172.
- S-Adenosyl-homocysteine + H2O <-> S-Ribosylhomocysteine + Adenine in the cytosol. S-Adenosyl-L-homocysteine homocysteinylribohydrolase (EC 3.2.2.9), encoded by peg_1675.
- H2O + 5-Methylthioadenosine <-> Adenine + 5-Methylthio-D-ribose in the cytosol. Methylthioadenosine methylthioribohydrolase (EC 3.2.2.16, 3.2.2.9), encoded by peg_1675.
- L-Serine + Acetyl-CoA -> CoA + O-Acetyl-L-serine in the cytosol. serine O-acetyltransferase (EC 2.3.1.30), encoded by peg_1734.
- O-Acetyl-L-serine + H2S -> H+ + Acetate + L-Cysteine in the cytosol. O3-Acetyl-L-serine acetate-lyase (adding hydrogen sulfide) (EC 2.5.1.47, 2.5.1.65), encoded by peg_1553 or peg_1480.
- H2O + L-Cysteine -> Pyruvate + H2S + NH3 in the cytosol. L-Cysteine L-homocysteine-lyase (deaminating) (EC 4.1.99.1, 4.4.1.1, 4.4.1.28), encoded by peg_823.
- O-Acetyl-L-homoserine + H2S -> H+ + Acetate + Homocysteine in the cytosol. O-Acetyl-L-homoserine acetate-lyase (adding methanethiol) (EC 2.5.1.49, 4.2.99.10), encoded by peg_1172.
- Acetyl-CoA + L-Homoserine -> O-Acetyl-L-homoserine + CoA in the cytosol. Acetyl-CoA:L-homoserine O-acetyltransferase (EC 2.3.1.31), encoded by peg_721.